Organism: Bos taurus
Category: Metabolic

Summary:
A triglyceride (TG, triacylglycerol, TAG, or triacylglyceride) is an ester derived from glycerol and three fatty acids. Triglycerides are the main constituents of body fat in humans and other animals, as well as vegetable fat. They are also present in the blood to enable the bidirectional transference of adipose fat and blood glucose from the liver, and are a major component of human skin oils (Wikipedia). De novo biosynthesis of triglycerides is also known as the phosphatidic acid pathway, and it is mainly associated with the liver and adipose tissue. All membrane-localized enzymes are coloured dark green in the image. First, dihydroxyacetone phosphate (or glycerone phosphate) from glycolysis is used by the cytosolic enzyme glycerol-3-phosphate dehydrogenase [NAD(+)] to synthesize sn-glycerol 3-phosphate. Second, the mitochondrial outer membrane enzyme glycerol-3-phosphate acyltransferase esterifies an acyl-group to the sn-1 position of sn-glycerol 3-phosphate to form 1-acyl-sn-glycerol 3-phosphate (lysophosphatidic acid or LPA). The next three steps are localized to the endoplasmic reticulum membrane. The enzyme 1-acyl-sn-glycerol-3-phosphate acyltransferase converts LPA into phosphatidic acid (1,2-diacyl-sn-glycerol 3-phosphate) by esterifying an acyl-group to the sn-2 position of the glycerol backbone. Next, magnesium-dependent phosphatidate phosphatase catalyzes the conversion of phosphatidic acid into diacylglycerol. Last, the enzyme diacylglycerol O-acyltransferase synthesizes triacylglycerol from diacylglycerol and a fatty acyl-CoA.

Reactions and transport:
1. NADH + Dihydroxyacetone phosphate + Hydrogen Ion => NAD + Glycerol 3-phosphate; enzyme: Glycerol-3-phosphate dehydrogenase [NAD(+)], cytoplasmic (GPD1)
2. Glycerol 3-phosphate + Adrenoyl-CoA => Coenzyme A + LPA(22:4(7Z,10Z,13Z,16Z)/0:0); enzyme: Dihydroxyacetone phosphate acyltransferase (GNPAT)
3. Transport: LPA(22:4(7Z,10Z,13Z,16Z)/0:0) [Mitochondrial Outer Membrane] => LPA(22:4(7Z,10Z,13Z,16Z)/0:0) [Endoplasmic Reticulum Membrane]
4. LPA(22:4(7Z,10Z,13Z,16Z)/0:0) + Adrenoyl-CoA => Coenzyme A + PA(22:4(7Z,10Z,13Z,16Z)/22:4(7Z,10Z,13Z,16Z)); enzyme: 1-acyl-sn-glycerol-3-phosphate acyltransferase alpha (AGPAT1)
5. Water + PA(22:4(7Z,10Z,13Z,16Z)/22:4(7Z,10Z,13Z,16Z)) => DG(22:4(7Z,10Z,13Z,16Z)/22:4(7Z,10Z,13Z,16Z)/0:0) + Phosphate; enzyme: Lipin 1 (LPIN1)
6. Clupanodonoyl-CoA + DG(22:4(7Z,10Z,13Z,16Z)/22:4(7Z,10Z,13Z,16Z)/0:0) => Coenzyme A + TG(22:4(7Z,10Z,13Z,16Z)/22:4(7Z,10Z,13Z,16Z)/22:5(7Z,10Z,13Z,16Z,19Z)); enzyme: Diacylglycerol O-acyltransferase 1 (DGAT1)

Linked pathways:
Glycolysis via Dihydroxyacetone phosphate

Proteins:
Glycerol-3-phosphate dehydrogenase [NAD(+)], cytoplasmic (GPD1, Q5EA88); Dihydroxyacetone phosphate acyltransferase (GNPAT, A4IF87); Lipin 1 (LPIN1, E1BPE8); Diacylglycerol O-acyltransferase 1 (DGAT1, Q8MK44); 1-acyl-sn-glycerol-3-phosphate acyltransferase alpha (AGPAT1, Q95JH2)

Metabolites:
Adrenoyl-CoA; Clupanodonoyl-CoA; Coenzyme A; DG(22:4(7Z,10Z,13Z,16Z)/22:4(7Z,10Z,13Z,16Z)/0:0); Dihydroxyacetone phosphate; Glycerol 3-phosphate; Hydrogen Ion; LPA(22:4(7Z,10Z,13Z,16Z)/0:0); NAD; NADH; PA(22:4(7Z,10Z,13Z,16Z)/22:4(7Z,10Z,13Z,16Z)); Phosphate; TG(22:4(7Z,10Z,13Z,16Z)/22:4(7Z,10Z,13Z,16Z)/22:5(7Z,10Z,13Z,16Z,19Z)); Water

Pathway: De Novo Triacylglycerol Biosynthesis TG(22:4(7Z,10Z,13Z,16Z)/22:4(7Z,10Z,13Z,16Z)/22:5(7Z,10Z,13Z,16Z,19Z)) (SMP0077097, PW078113)